A KEGG organism pathway
Organism: Escherichia coli O18:K1 PMV-1 (ExPEC) (Prokaryotes > Bacteria > Enterobacteria > Escherichia)
Genes are placed on KEGG's reference pathway by orthology. The organism may not use every step.

Reactions
Palmitoyl-CoA => 3-Dehydrosphinganine. Palmitoyl-CoA + L-Serine <=> 3-Dehydrosphinganine + CoA + CO2 (R01281, EC 2.3.1.50). Catalysed by serine palmitoyltransferase: bioF_2 (ECOPMV1_03283).
3-Dehydrosphinganine => Oxidized ceramide. 3-Dehydrosphinganine + Acyl-CoA <=> Oxidized ceramide + CoA (R13552, EC 2.3.1.-). Catalysed by bacterial ceramide synthase: ECOPMV1_03279.
Oxidized ceramide <=> Dihydroceramide (R13564, EC 1.-.-.-). Catalysed by ceramide reductase: ECOPMV1_03281.
Digalactosylceramide => Galactosylceramide. Digalactosylceramide + H2O <=> Galactosylceramide + D-Galactose (R04019, EC 3.2.1.22). Catalysed by alpha-galactosidase: melA (ECOPMV1_04579).
Sulfatide => Galactosylceramide. Sulfatide + H2O <=> Galactosylceramide + Sulfate (R04856, EC 3.1.6.1). Catalysed by arylsulfatase: atsA_1 (ECOPMV1_00018), atsA_2 (ECOPMV1_04135).
Lactosylceramide => Glucosylceramide. Lactosylceramide + H2O <=> Glucosylceramide + D-Galactose (R03355, EC 3.2.1.23). Catalysed by beta-galactosidase: lacZ (ECOPMV1_00346).
alpha-D-Galactosyl-(1->4)-beta-D-galactosyl-(1->4)-beta-D-glucosyl-(1<->1)-ceramide => Lactosylceramide. alpha-D-Galactosyl-(1->4)-beta-D-galactosyl-(1->4)-beta-D-glucosyl-(1<->1)-ceramide + H2O <=> D-Galactose + Lactosylceramide (R03618, EC 3.2.1.22). Catalysed by alpha-galactosidase: melA.

The pathway described above: Sphingolipid metabolism - Escherichia coli O18:K1 PMV-1 (ExPEC)
KEGG pathway ecoi00600
Class: Metabolism > Lipid metabolism
